23973 (SBRG/Pseudomonas_putida_GEMs): Glycine and Serine Metabolism
Organism: an organism or community that the file does not name
8 reactions and 14 genes.
The model file names no subsystems; reactions are grouped by the subsystem or pathway that their identifiers have in BiGG, VMH, KEGG or MetaCyc, so a group may be only a fragment of its pathway.

reaction | equation | compartment | EC | gene rule | PMID
PGCD: phosphoglycerate dehydrogenase | 3-Phospho-D-glycerate + NAD+ -> 3-Phosphohydroxypyruvate + H+ + NADH | cytosol | 1.1.1.95 | PP_5155 | -
PSERT: phosphoserine transaminase | 3-Phosphohydroxypyruvate + L-Glutamate -> 2-Oxoglutarate + O-Phospho-L-serine | cytosol | 2.6.1.52 | PP_1768 | -
PSP_L: phosphoserine phosphatase L serine | H2O + O-Phospho-L-serine -> Phosphate + L-Serine | cytosol | 3.1.3.3 | PP_4909 | -
GHMT2r: glycine hydroxymethyltransferase | L-Serine + 5,6,7,8-Tetrahydrofolate -> Glycine + H2O + 5,10-Methylenetetrahydrofolate | cytosol | 2.1.2.1 | PP_0671 or PP_0322 | -
LSERDHr: L serine dehydrogenase | NADP+ + L-Serine <-> 2-Aminomalonate semialdehyde + H+ + NADPH | cytosol | 1.1.1.276 | PP_4862 | -
SERD_L: L serine deaminase | L-Serine -> Ammonium + Pyruvate | cytosol | 4.3.1.17 | PP_3144 or PP_0297 or PP_0987 | -
SARCOX: sarcosine oxidase | H2O + O2 + Sarcosine -> Formaldehyde + Glycine + Hydrogen peroxide | cytosol | 1.5.3.1 | PP_0323 and PP_0324 and PP_0325 and PP_0326 | -
SHGO: S-2-hydroxyglutarate oxidase | (S)-2-Hydroxyglutarate + O2 -> 2-Oxoglutarate + Hydrogen peroxide | cytosol | - | PP_2910 | -